# Microbial metabolism in diverse environments - Bradyrhizobium japonicum E109 (part 2 of 3)
KEGG pathway bjp01120
Organism: Bradyrhizobium japonicum E109 (Prokaryotes > Bacteria > Alphaproteobacteria > Bradyrhizobium)
Projected from a reference pathway through KEGG orthologs, so not all of it need apply to this organism.

[Further reactions]
  2-Hydroxy-5-carboxymethylmuconate semialdehyde <=> 5-Carboxymethyl-2-hydroxymuconate. 2-Hydroxy-5-carboxymethylmuconate semialdehyde + NAD+ + H2O <=> 5-Carboxymethyl-2-hydroxymuconate + NADH + H+ (R04418, EC 1.2.1.60). Catalysed by 5-carboxymethyl-2-hydroxymuconic-semialdehyde dehydrogenase: RN69_32970.
  5-Carboxymethyl-2-hydroxymuconate <=> 5-Carboxy-2-oxohept-3-enedioate (R04379, EC 5.3.3.10). Catalysed by 5-carboxymethyl-2-hydroxymuconate isomerase: RN69_10155, RN69_32965.
  3-Oxopropanoate <=> Acetyl-CoA. 3-Oxopropanoate + CoA + NAD+ <=> Acetyl-CoA + CO2 + NADH + H+ (R00705, EC 1.2.1.18, 1.2.1.27). Catalysed by malonate-semialdehyde dehydrogenase (acetylating) / methylmalonate-semialdehyde dehydrogenase: RN69_28505.
  3-Oxopropanoate <=> Acetyl-CoA. 3-Oxopropanoate + CoA + NADP+ <=> Acetyl-CoA + CO2 + NADPH + H+ (R00706, EC 1.2.1.18). Catalysed by malonate-semialdehyde dehydrogenase (acetylating) / methylmalonate-semialdehyde dehydrogenase: RN69_28505.
  D-Fructose 6-phosphate <=> D-Fructose 1,6-bisphosphate. ATP + D-Fructose 6-phosphate <=> ADP + D-Fructose 1,6-bisphosphate (R00756, EC 2.7.1.11). Catalysed by ATP-dependent phosphofructokinase / diphosphate-dependent phosphofructokinase: RN69_33560.
  Oxaloacetate <=> Phosphoenolpyruvate. ATP + Oxaloacetate <=> ADP + Phosphoenolpyruvate + CO2 (R00341, EC 4.1.1.49). Catalysed by phosphoenolpyruvate carboxykinase (ATP): RN69_42130.
  Methanol <=> Formaldehyde. Methanol + 2 Ferricytochrome cL <=> Formaldehyde + 2 Ferrocytochrome cL + 2 H+ (R01146, EC 1.1.2.10). Catalysed by lanthanide-dependent methanol dehydrogenase: RN69_16920.
  Thiosulfate <=> Sulfate. Thiosulfate + 5 H2O + 8 Ferricytochrome c <=> 2 Sulfate + 8 Ferrocytochrome c + 10 H+ (R10151). Catalysed by L-cysteine S-thiosulfotransferase: RN69_05055, RN69_34175; L-cysteine S-thiosulfotransferase: RN69_05070, RN69_34160; S-sulfosulfanyl-L-cysteine sulfohydrolase: RN69_05045; sulfane dehydrogenase subunit SoxC: RN69_12045, RN69_17370; sulfur-oxidizing protein SoxY: RN69_05065, RN69_17010, RN69_34165; sulfur-oxidizing protein SoxZ: RN69_05060, RN69_34170; S-disulfanyl-L-cysteine oxidoreductase SoxD: RN69_12040, RN69_17375.
  Hydrogen sulfide <=> Sulfur. Hydrogen sulfide + 2 Ferricytochrome c <=> Sulfur + 2 Ferrocytochrome c + 2 H+ (R09499, EC 1.8.2.3). Catalysed by sulfide dehydrogenase [flavocytochrome c] flavoprotein chain: RN69_34155.
  Acetaldehyde <=> Acetate. Acetaldehyde + NAD+ + H2O <=> Acetate + NADH + H+ (R00710, EC 1.2.1.3). Catalysed by aldehyde dehydrogenase (NAD+): RN69_08340, RN69_19165, RN69_29485, RN69_33705.
  Acetate <=> Acetyl-CoA. ATP + Acetate + CoA <=> ADP + Acetyl-CoA + Orthophosphate (R00229, EC 6.2.1.13). Catalysed by acetate---CoA ligase (ADP-forming): RN69_06050.
  Acetaldehyde <=> Acetate. Acetaldehyde + NADP+ + H2O <=> Acetate + NADPH + H+ (R00711, EC 1.2.1.-). Catalysed by aldehyde dehydrogenase: RN69_24020.
  Acetylene <=> Ethylene. Acetylene + Reduced ferredoxin + 2 H+ + ATP + H2O <=> Ethylene + Oxidized ferredoxin + ADP + Orthophosphate (R05496, EC 1.18.6.1). Catalysed by nitrogenase molybdenum-iron protein alpha chain: RN69_39225; nitrogenase iron protein NifH: nifH (RN69_39105); nitrogenase molybdenum-iron protein beta chain: RN69_39220.
  Glycolate <=> Glyoxylate. Glycolate + NADP+ <=> Glyoxylate + NADPH + H+ (R00465, EC 1.1.1.79). Catalysed by glyoxylate/hydroxypyruvate reductase: RN69_10950, RN69_13230.
  Glycolate <=> Glyoxylate. Glycolate + Oxygen <=> Glyoxylate + Hydrogen peroxide (R00475, EC 1.1.3.15). Catalysed by glycolate dehydrogenase FAD-linked subunit: RN69_08620; glycolate dehydrogenase FAD-binding subunit: RN69_08635; glycolate dehydrogenase iron-sulfur subunit: RN69_08640.
  Glycolate <=> Glyoxylate. Glycolate + Acceptor <=> Glyoxylate + Reduced acceptor (R00476, EC 1.1.99.14). Catalysed by glycolate dehydrogenase FAD-linked subunit: RN69_08620; glycolate dehydrogenase FAD-binding subunit: RN69_08635; glycolate dehydrogenase iron-sulfur subunit: RN69_08640.
  Glycolate <=> Glyoxylate. Glycolate + NAD+ <=> Glyoxylate + NADH + H+ (R00717, EC 1.1.1.26). Catalysed by glyoxylate reductase: RN69_03785.
  Fumarate + Acetoacetate <=> 4-Fumarylacetoacetate. Acetoacetate + Fumarate <=> 4-Fumarylacetoacetate + H2O (R01364, EC 3.7.1.2). Catalysed by fumarylacetoacetase: RN69_01455.
  (S)-Malate <=> Glyoxylate. (S)-Malate + CoA <=> Acetyl-CoA + H2O + Glyoxylate (R00472, EC 2.3.3.9). Catalysed by malate synthase: RN69_40440.
  Pyruvate <=> Phosphoenolpyruvate. ATP + Pyruvate <=> ADP + Phosphoenolpyruvate (R00200, EC 2.7.1.40). Catalysed by pyruvate kinase: RN69_11145.
  Pyruvate <=> Acetyl-CoA. Pyruvate + CoA + NAD+ <=> Acetyl-CoA + CO2 + NADH + H+ (R00209, EC 1.2.1.104). Catalysed by pyruvate dehydrogenase E1 component subunit alpha: RN69_24030; pyruvate dehydrogenase E1 component subunit beta: RN69_24035; pyruvate dehydrogenase E1 component: RN69_33710; dihydrolipoyl dehydrogenase: RN69_02025, RN69_24060; pyruvate dehydrogenase E2 component (dihydrolipoyllysine-residue acetyltransferase): RN69_24050.
  Pyruvate + Succinate semialdehyde <=> 2,4-Dihydroxyhept-2-enedioate. Succinate semialdehyde + Pyruvate <=> 2,4-Dihydroxyhept-2-enedioate (R01647, EC 4.1.2.52). Catalysed by 4-hydroxy-2-oxoheptanedioate aldolase: RN69_19540, RN69_32925.
  Succinate semialdehyde <=> Succinate. Succinate semialdehyde + NAD+ + H2O <=> Succinate + NADH + H+ (R00713, EC 1.2.1.16). Catalysed by succinate-semialdehyde dehydrogenase / glutarate-semialdehyde dehydrogenase: gabD, RN69_19950, RN69_29500, RN69_31350.
  Succinate semialdehyde <=> Succinate. Succinate semialdehyde + NADP+ + H2O <=> Succinate + NADPH + H+ (R00714, EC 1.2.1.16, 1.2.1.79). Catalysed by succinate-semialdehyde dehydrogenase / glutarate-semialdehyde dehydrogenase: gabD, RN69_19950, RN69_29500, RN69_31350.
  (S)-3-Hydroxybutanoyl-CoA <=> Acetoacetyl-CoA. (S)-3-Hydroxybutanoyl-CoA + NADP+ <=> Acetoacetyl-CoA + NADPH + H+ (R01976, EC 1.1.1.157). Catalysed by 3-hydroxybutyryl-CoA dehydrogenase: RN69_07320, RN69_16870, RN69_17560.
  4-Methylcatechol <=> 3-Methyl-cis,cis-hexadienedioate. 4-Methylcatechol + Oxygen <=> 3-Methyl-cis,cis-hexadienedioate (R05299, EC 1.13.11.1). Catalysed by catechol 1,2-dioxygenase: RN69_04590.
  3-Methyl-cis,cis-hexadienedioate <=> 3-Methylmuconolactone (R09229, EC 5.5.1.1). Catalysed by muconate cycloisomerase: RN69_05850.
  L-Glutamate <=> L-Glutamine. 2 L-Glutamate + NADP+ <=> L-Glutamine + 2-Oxoglutarate + NADPH + H+ (R00114, EC 1.4.1.13). Catalysed by glutamate synthase (NADPH) large chain: RN69_08075; glutamate synthase (NADPH) small chain: gltD.
  L-Glutamate <=> 2-Oxoglutarate. L-Glutamate + NAD+ + H2O <=> 2-Oxoglutarate + Ammonia + NADH + H+ (R00243, EC 1.4.1.2). Catalysed by glutamate dehydrogenase: RN69_06035.
  2-Oxoglutarate <=> Succinyl-CoA. 2-Oxoglutarate + CoA + NAD+ <=> Succinyl-CoA + CO2 + NADH + H+ (R08549, EC 1.2.1.105). Catalysed by 2-oxoglutarate dehydrogenase E1 component: sucA (RN69_02040); dihydrolipoyl dehydrogenase: RN69_02025, RN69_24060; 2-oxoglutarate dehydrogenase E2 component (dihydrolipoamide succinyltransferase): RN69_02035.
  4-Aminobutanoate <=> Succinate semialdehyde. 4-Aminobutanoate + Pyruvate <=> Succinate semialdehyde + L-Alanine (R10178, EC 2.6.1.96). Catalysed by 4-aminobutyrate---pyruvate transaminase: RN69_27505, RN69_39500.
  L-Glutamate <=> L-Glutamyl-tRNA(Glu). tRNA(Glu) + L-Glutamate + ATP <=> L-Glutamyl-tRNA(Glu) + Diphosphate + AMP (R05578, EC 6.1.1.17). Catalysed by glutamyl-tRNA synthetase: RN69_23755.
  (S)-4-Amino-5-oxopentanoate <=> 5-Aminolevulinate. 5-Aminolevulinate <=> (S)-4-Amino-5-oxopentanoate (R02272, EC 5.4.3.8). Catalysed by glutamate-1-semialdehyde 2,1-aminomutase: RN69_13640.
  5-Aminolevulinate <=> Porphobilinogen. 2 5-Aminolevulinate <=> Porphobilinogen + 2 H2O (R00036, EC 4.2.1.24). Catalysed by porphobilinogen synthase: RN69_22670.
  Porphobilinogen <=> Hydroxymethylbilane. 4 Porphobilinogen + H2O <=> Hydroxymethylbilane + 4 Ammonia (R00084, EC 2.5.1.61). Catalysed by hydroxymethylbilane synthase: RN69_36070.
  Hydroxymethylbilane <=> Uroporphyrinogen III. Hydroxymethylbilane <=> Uroporphyrinogen III + H2O (R03165, EC 4.2.1.75). Catalysed by uroporphyrinogen-III synthase: RN69_02625, RN69_18165.
  Uroporphyrinogen III <=> Precorrin 2. 2 S-Adenosyl-L-methionine + Uroporphyrinogen III <=> 2 S-Adenosyl-L-homocysteine + Precorrin 2 (R03194, EC 2.1.1.107). Catalysed by uroporphyrin-III C-methyltransferase / precorrin-2 dehydrogenase / sirohydrochlorin ferrochelatase: RN69_40425; uroporphyrin-III C-methyltransferase: RN69_31395.
  Precorrin 2 <=> Sirohydrochlorin. Precorrin 2 + NAD+ <=> Sirohydrochlorin + NADH + H+ (R03947, EC 1.3.1.76). Catalysed by uroporphyrin-III C-methyltransferase / precorrin-2 dehydrogenase / sirohydrochlorin ferrochelatase: RN69_40425.
  Isocitrate <=> Glyoxylate. Isocitrate <=> Succinate + Glyoxylate (R00479, EC 4.1.3.1). Catalysed by isocitrate/methylisocitrate lyase: RN69_35780.
  3-Phospho-D-glycerate <=> 3-Phosphonooxypyruvate. 3-Phospho-D-glycerate + NAD+ <=> 3-Phosphonooxypyruvate + NADH + H+ (R01513, EC 1.1.1.95). Catalysed by D-3-phosphoglycerate dehydrogenase / 2-oxoglutarate reductase: RN69_06165, RN69_09405, RN69_11485, RN69_12640, RN69_14100, RN69_24985, RN69_31925, RN69_33215.
  D-Fructose 6-phosphate <=> D-Erythrose 4-phosphate. D-Fructose 6-phosphate + Orthophosphate <=> Acetyl phosphate + D-Erythrose 4-phosphate + H2O (R00761, EC 4.1.2.22). Catalysed by xylulose-5-phosphate/fructose-6-phosphate phosphoketolase: RN69_35435.
  D-Fructose 6-phosphate <=> D-Fructose 1,6-bisphosphate. Diphosphate + D-Fructose 6-phosphate <=> Orthophosphate + D-Fructose 1,6-bisphosphate (R00764, EC 2.7.1.90). Catalysed by ATP-dependent phosphofructokinase / diphosphate-dependent phosphofructokinase: RN69_33560.
  D-Ribose 5-phosphate <=> 5-Phospho-alpha-D-ribose 1-diphosphate. ATP + D-Ribose 5-phosphate <=> AMP + 5-Phospho-alpha-D-ribose 1-diphosphate (R01049, EC 2.7.6.1). Catalysed by ribose-phosphate pyrophosphokinase: RN69_09130.
  L-Lysine <=> N6-Hydroxy-L-lysine. L-Lysine + Oxygen + NADPH + H+ <=> N6-Hydroxy-L-lysine + NADP+ + H2O (R00448, EC 1.14.13.59). Catalysed by lysine N6-hydroxylase: RN69_37485.
  D-Lysine <=> 6-Amino-2-oxohexanoate. D-Lysine + 2-Oxo acid <=> 6-Amino-2-oxohexanoate + D-Amino acid (R02851, EC 2.6.1.21). Catalysed by D-alanine transaminase: RN69_08395.
  L-Serine <=> O-Acetyl-L-serine. L-Serine + Acetyl-CoA <=> O-Acetyl-L-serine + CoA (R00586, EC 2.3.1.30). Catalysed by serine O-acetyltransferase: RN69_11030, RN69_20220, RN69_36210.
  Hydrogen sulfide + O-Acetyl-L-serine <=> Acetate + L-Cysteine. O-Acetyl-L-serine + Hydrogen sulfide <=> L-Cysteine + Acetate (R00897, EC 2.5.1.47). Catalysed by cysteine synthase: RN69_01220, RN69_24575, RN69_25880, RN69_29545.
  L-Serine <=> 5,10-Methylenetetrahydromethanopterin. L-Serine + 5,6,7,8-Tetrahydromethanopterin <=> 5,10-Methylenetetrahydromethanopterin + Glycine + H2O (R09099, EC 2.1.2.1). Catalysed by glycine hydroxymethyltransferase: glyA.
  2-Phospho-D-glycerate <=> 3-Phospho-D-glycerate (R01518, EC 5.4.2.11). Catalysed by 2,3-bisphosphoglycerate-dependent phosphoglycerate mutase: RN69_03230.
  alpha-D-Glucose 6-phosphate <=> beta-D-Fructose 6-phosphate (R02740, EC 5.3.1.9). Catalysed by transaldolase / glucose-6-phosphate isomerase: RN69_12975.
  Homogentisate <=> 4-Maleylacetoacetate. Homogentisate + Oxygen <=> 4-Maleylacetoacetate (R02519, EC 1.13.11.5). Catalysed by homogentisate 1,2-dioxygenase: RN69_01460.
  4-Maleylacetoacetate <=> 4-Fumarylacetoacetate (R03181, EC 5.2.1.2). Catalysed by maleylacetoacetate isomerase: RN69_00565.
  Benzene-1,2,4-triol <=> 2-Maleylacetate. Benzene-1,2,4-triol + Oxygen <=> 2-Maleylacetate (R03891, EC 1.13.11.37). Catalysed by hydroxyquinol 1,2-dioxygenase: RN69_31210, RN69_33790.
  Benzene-1,2,4-triol <=> 3-Hydroxy-cis,cis-muconate. Benzene-1,2,4-triol + Oxygen <=> 3-Hydroxy-cis,cis-muconate (R04061, EC 1.13.11.37). Catalysed by hydroxyquinol 1,2-dioxygenase: RN69_31210, RN69_33790.
  2,5-Dihydroxybenzoate <=> Maleylpyruvate. 2,5-Dihydroxybenzoate + Oxygen <=> Maleylpyruvate (R02656, EC 1.13.11.4). Catalysed by gentisate 1,2-dioxygenase: RN69_00570, RN69_30240.
  3-Fumarylpyruvate <=> Fumarate + Pyruvate. 3-Fumarylpyruvate + H2O <=> Fumarate + Pyruvate (R01085, EC 3.7.1.20). Catalysed by fumarylpyruvate hydrolase: RN69_12755, RN69_18290.
  4-Hydroxybenzoate <=> Phenol. 4-Hydroxybenzoate <=> Phenol + CO2 (R01238, EC 4.1.1.61). Catalysed by flavin prenyltransferase: RN69_30035.
  Phenol <=> Catechol. Phenol + Oxygen + NADPH + H+ <=> Catechol + NADP+ + H2O (R00815, EC 1.14.13.7). Catalysed by phenol 2-monooxygenase (NADPH): RN69_27015.
  3,4-Dihydroxybenzoate <=> 3-Carboxy-cis,cis-muconate. 3,4-Dihydroxybenzoate + Oxygen <=> 3-Carboxy-cis,cis-muconate (R01631, EC 1.13.11.3). Catalysed by protocatechuate 3,4-dioxygenase, alpha subunit: RN69_04600, RN69_10190, RN69_36415; protocatechuate 3,4-dioxygenase, beta subunit: RN69_04595, RN69_36420.
  Formate <=> CO2. Formate + NAD+ <=> H+ + CO2 + NADH (R00519, EC 1.17.1.9). Catalysed by formate dehydrogenase major subunit: RN69_03400, RN69_07715, RN69_32140, RN69_36495; formate dehydrogenase iron-sulfur subunit: RN69_03405, RN69_07720, RN69_32135; formate dehydrogenase subunit delta: RN69_32150; formate dehydrogenase subunit gamma: RN69_03410, RN69_07725, RN69_32130; formate dehydrogenase beta subunit: RN69_36500.
  4-Hydroxybenzoate <=> 3,4-Dihydroxybenzoate. 4-Hydroxybenzoate + Oxygen + NADPH + H+ <=> 3,4-Dihydroxybenzoate + NADP+ + H2O (R01298, EC 1.14.13.2). Catalysed by p-hydroxybenzoate 3-monooxygenase: RN69_36400, RN69_40880.
  4-Hydroxybenzoate <=> 4-Hydroxybenzoyl-CoA. ATP + 4-Hydroxybenzoate + CoA <=> AMP + Diphosphate + 4-Hydroxybenzoyl-CoA (R01300, EC 6.2.1.27). Catalysed by 4-hydroxybenzoate-CoA ligase: RN69_05405.
  Benzoyl-CoA <=> 2,3-Epoxy-2,3-dihydrobenzoyl-CoA. Benzoyl-CoA + NADPH + H+ + Oxygen <=> 2,3-Epoxy-2,3-dihydrobenzoyl-CoA + NADP+ + H2O (R09555, EC 1.14.13.208). Catalysed by benzoyl-CoA 2,3-epoxidase subunit B: RN69_05425.
  4-Hydroxybenzoate <=> 4-Hydroxybenzoyl-CoA. 4-Hydroxybenzoyl-CoA + H2O <=> 4-Hydroxybenzoate + CoA (R01301, EC 3.1.2.23). Catalysed by 4-hydroxybenzoyl-CoA thioesterase: RN69_30230, RN69_40930.
  Benzoate <=> Benzoyl-CoA. ATP + Benzoate + CoA <=> AMP + Diphosphate + Benzoyl-CoA (R01422, EC 6.2.1.25). Catalysed by 4-hydroxybenzoate-CoA ligase: RN69_05405.
  2,3-Dihydroxytoluene <=> 2-Hydroxy-6-keto-2,4-heptadienoate. 2,3-Dihydroxytoluene + Oxygen <=> 2-Hydroxy-6-keto-2,4-heptadienoate (R04089, EC 1.13.11.2). Catalysed by catechol 2,3-dioxygenase: RN69_05095, RN69_10350.
  6-Hydroxynicotinate <=> 6-Oxo-1,4,5,6-tetrahydronicotinate. 6-Hydroxynicotinate + Reduced ferredoxin <=> 6-Oxo-1,4,5,6-tetrahydronicotinate + Oxidized ferredoxin (R03164, EC 1.3.7.1). Catalysed by 6-hydroxynicotinate reductase: RN69_29240.
  6-Oxo-1,4,5,6-tetrahydronicotinate <=> 2-Formylglutarate. 6-Oxo-1,4,5,6-tetrahydronicotinate + 2 H2O <=> 2-Formylglutarate + Ammonia (R07984, EC 3.5.2.18). Catalysed by enamidase: RN69_29190.
  Formaldehyde <=> S-(Hydroxymethyl)glutathione. Glutathione + Formaldehyde <=> S-(Hydroxymethyl)glutathione (R06982, EC 4.4.1.22). Catalysed by S-(hydroxymethyl)glutathione synthase: RN69_16905.
  S-(Hydroxymethyl)glutathione <=> S-Formylglutathione. S-(Hydroxymethyl)glutathione + NAD+ <=> S-Formylglutathione + NADH + H+ (R06983, EC 1.1.1.284). Catalysed by S-(hydroxymethyl)glutathione dehydrogenase / alcohol dehydrogenase: RN69_16910, RN69_41460.
  S-Formylglutathione <=> Formate. S-Formylglutathione + H2O <=> Formate + Glutathione (R00527, EC 3.1.2.12). Catalysed by S-formylglutathione hydrolase: RN69_17065.
  3-Cresol <=> 2,3-Dihydroxytoluene. 3-Cresol + Oxygen + NADPH + H+ <=> 2,3-Dihydroxytoluene + NADP+ + H2O (R03566, EC 1.14.13.7). Catalysed by phenol 2-monooxygenase (NADPH): RN69_27015.
  D-Gluconic acid <=> 6-Phospho-D-gluconate. ATP + D-Gluconic acid <=> ADP + 6-Phospho-D-gluconate (R01737, EC 2.7.1.12). Catalysed by gluconokinase: RN69_12955.
  D-Gluconic acid <=> 2-Keto-D-gluconic acid. D-Gluconic acid + FAD <=> 2-Keto-D-gluconic acid + FADH2 (R01741, EC 1.1.99.3). Catalysed by gluconate 2-dehydrogenase alpha chain: RN69_22290; gluconate 2-dehydrogenase gamma chain: RN69_22285.
  2-Dehydro-3-deoxy-D-gluconate <=> (4S)-4,6-Dihydroxy-2,5-dioxohexanoate. 2-Dehydro-3-deoxy-D-gluconate + NAD+ <=> (4S)-4,6-Dihydroxy-2,5-dioxohexanoate + NADH + H+ (R01542, EC 1.1.1.127). Catalysed by 2-dehydro-3-deoxy-D-gluconate 5-dehydrogenase: RN69_26485.
  L-Aspartate 4-semialdehyde <=> (2S,4S)-4-Hydroxy-2,3,4,5-tetrahydrodipicolinate. L-Aspartate 4-semialdehyde + Pyruvate <=> (2S,4S)-4-Hydroxy-2,3,4,5-tetrahydrodipicolinate + H2O (R10147, EC 4.3.3.7). Catalysed by 4-hydroxy-tetrahydrodipicolinate synthase: RN69_06140, RN69_09485, RN69_10355, RN69_12840, RN69_21625, RN69_22515, RN69_22895, RN69_28865, RN69_34400.
  2-Oxohept-3-enedioate <=> 2,4-Dihydroxyhept-2-enedioate. 2-Oxohept-3-enedioate + H2O <=> 2,4-Dihydroxyhept-2-enedioate (R04132, EC 4.2.1.-). Catalysed by 2-oxo-hept-3-ene-1,7-dioate hydratase: RN69_06370, RN69_32960.
  3-Hydroxypimeloyl-CoA <=> 3-Oxopimeloyl-CoA. 3-Hydroxypimeloyl-CoA + NAD+ <=> 3-Oxopimeloyl-CoA + NADH + H+ (R05305, EC 1.1.1.35). Catalysed by 3-hydroxyacyl-CoA dehydrogenase / enoyl-CoA hydratase / 3-hydroxybutyryl-CoA epimerase: RN69_35925, RN69_42080; 3-hydroxyacyl-CoA dehydrogenase: RN69_40795.
  3-Oxopimeloyl-CoA <=> Glutaryl-CoA. 3-Oxopimeloyl-CoA + CoA <=> Glutaryl-CoA + Acetyl-CoA (R05586, EC 2.3.1.16). Catalysed by acetyl-CoA acyltransferase: RN69_07585, RN69_09410, RN69_40785.
  Xanthine <=> Urate. Xanthine + NAD+ + H2O <=> Urate + NADH + H+ (R02103, EC 1.17.1.4). Catalysed by xanthine dehydrogenase YagR molybdenum-binding subunit: RN69_31890, RN69_37030; xanthine dehydrogenase YagS FAD-binding subunit: RN69_31885, RN69_37035; xanthine dehydrogenase small subunit: RN69_30860; xanthine dehydrogenase YagT iron-sulfur-binding subunit: RN69_31880, RN69_37040.
  (S)-Allantoin <=> Allantoate. (S)-Allantoin + H2O <=> Allantoate (R02425, EC 3.5.2.5). Catalysed by allantoinase: RN69_07785, RN69_17185.
  Urea <=> HCO3- + Ammonia. Urea + 2 H2O <=> HCO3- + 2 Ammonia (R13420, EC 3.5.1.5). Catalysed by urease subunit alpha: ureC (RN69_40530), ureC (RN69_41150); urease subunit beta: ureB (RN69_40540), ureB (RN69_41155); urease subunit gamma: ureA (RN69_40545), RN69_41165.
  Ammonia <=> L-Glutamine. ATP + L-Glutamate + Ammonia <=> ADP + Orthophosphate + L-Glutamine (R00253, EC 6.3.1.2). Catalysed by glutamine synthetase: RN69_05355, RN69_10175, glnA (RN69_23095), RN69_23770, RN69_27290, RN69_37730.
  Allantoate <=> (S)-Ureidoglycine. Allantoate + H2O <=> (S)-Ureidoglycine + Ammonia + CO2 (R02423, EC 3.5.3.9). Catalysed by allantoate deiminase: RN69_17265.
  (S)-Allantoin <=> (R)(-)-Allantoin (R03925, EC 5.1.99.3). Catalysed by allantoin racemase: RN69_20265.
  Urate <=> 5-Hydroxyisourate. Urate + NADH + H+ + Oxygen <=> 5-Hydroxyisourate + NAD+ + H2O (R09514, EC 1.14.13.113). Catalysed by FAD-dependent urate hydroxylase: RN69_31290.
  Acrylic acid <=> Acrylamide. Acrylic acid + Ammonia <=> Acrylamide + H2O (R05551, EC 3.5.1.4). Catalysed by amidase: RN69_01010, RN69_01255, amiE (RN69_04850), RN69_10310, RN69_13105, RN69_19095, RN69_19100, RN69_19135, RN69_23860, RN69_28915, RN69_31585, RN69_33240, RN69_41190, RN69_41450.
  Acrylamide <=> Acrylonitrile. Acrylamide <=> Acrylonitrile + H2O (R05379, EC 4.2.1.84). Catalysed by nitrile hydratase subunit alpha: RN69_25545; nitrile hydratase subunit beta: RN69_25550.
  3'-Phosphoadenylyl sulfate <=> Adenylyl sulfate. 3'-Phosphoadenylyl sulfate + H2O <=> Adenylyl sulfate + Orthophosphate (R00508, EC 3.1.3.7). Catalysed by 3'(2'), 5'-bisphosphate nucleotidase: RN69_37180.
  Sulfite <=> Sulfate. Sulfite + H2O + 2 Ferricytochrome c <=> Sulfate + 2 Ferrocytochrome c + 2 H+ (R00528, EC 1.8.2.1). Catalysed by sulfite dehydrogenase (cytochrome) subunit B: RN69_10430; sulfite dehydrogenase (cytochrome) subunit A: RN69_10435.
  O-Succinyl-L-homoserine + Hydrogen sulfide <=> L-Homocysteine + Succinate (R01288, EC 2.5.1.-). Catalysed by O-succinylhomoserine sulfhydrylase: RN69_05545.
  3-Oxoadipate <=> 2-Maleylacetate. 3-Oxoadipate + NAD+ <=> 2-Maleylacetate + NADH + H+ (R02988, EC 1.3.1.32). Catalysed by maleylacetate reductase: RN69_04975, RN69_31195.
  3-Oxoadipate <=> 2-Maleylacetate. 3-Oxoadipate + NADP+ <=> 2-Maleylacetate + NADPH + H+ (R02989, EC 1.3.1.32). Catalysed by maleylacetate reductase: RN69_04975, RN69_31195.
  Methanethiol <=> Hydrogen sulfide. Methanethiol + Oxygen + H2O <=> Hydrogen sulfide + Formaldehyde + Hydrogen peroxide (R01851, EC 1.8.3.4). Catalysed by methanethiol oxidase: RN69_06225.
  Methanethiol <=> Dimethyl sulfide. S-Adenosyl-L-methionine + Methanethiol <=> S-Adenosyl-L-homocysteine + Dimethyl sulfide (R11546, EC 2.1.1.334). Catalysed by methanethiol S-methyltransferase: RN69_19390, RN69_41710.
  Anthranilate <=> Anthraniloyl-CoA. ATP + Anthranilate + CoA <=> AMP + Diphosphate + Anthraniloyl-CoA (R00982, EC 6.2.1.32). Catalysed by 2-aminobenzoate-CoA ligase: RN69_17615.
  Anthraniloyl-CoA <=> 2-Amino-5-oxocyclohex-1-enecarbonyl-CoA. Anthraniloyl-CoA + Oxygen + 2 NADH + 2 H+ <=> 2-Amino-5-oxocyclohex-1-enecarbonyl-CoA + H2O + 2 NAD+ (R03998, EC 1.14.13.40). Catalysed by anthraniloyl-CoA monooxygenase: RN69_30060.
  Anthraniloyl-CoA <=> 2-Amino-5-oxocyclohex-1-enecarbonyl-CoA. Anthraniloyl-CoA + Oxygen + 2 NADPH + 2 H+ <=> 2-Amino-5-oxocyclohex-1-enecarbonyl-CoA + H2O + 2 NADP+ (R03999, EC 1.14.13.40). Catalysed by anthraniloyl-CoA monooxygenase: RN69_30060.
  Nitrogen <=> Ammonia. 16 ATP + Nitrogen + 8 Reduced ferredoxin + 8 H+ + 16 H2O <=> 16 Orthophosphate + 16 ADP + 8 Oxidized ferredoxin + 2 Ammonia + Hydrogen (R05185, EC 1.18.6.1). Catalysed by nitrogenase molybdenum-iron protein alpha chain: RN69_39225; nitrogenase iron protein NifH: nifH; nitrogenase molybdenum-iron protein beta chain: RN69_39220.
  Thiosulfate <=> Sulfite. Thiosulfate + Cyanide ion <=> Sulfite + Thiocyanate (R01931, EC 2.8.1.1). Catalysed by thiosulfate/3-mercaptopyruvate sulfurtransferase: sseA (RN69_13325), RN69_35220.
  Parapyruvate <=> Pyruvate. Parapyruvate <=> 2 Pyruvate (R00008, EC 4.1.3.17). Catalysed by 4-hydroxy-4-methyl-2-oxoglutarate aldolase: RN69_29135.
  D-Glucose 1-phosphate <=> UDP-glucose. UTP + D-Glucose 1-phosphate <=> Diphosphate + UDP-glucose (R00289, EC 2.7.7.9). Catalysed by UTP--glucose-1-phosphate uridylyltransferase: RN69_40315.
  UDP-glucose <=> UDP-glucuronate. UDP-glucose + H2O + 2 NAD+ <=> UDP-glucuronate + 2 NADH + 2 H+ (R00286, EC 1.1.1.22). Catalysed by UDPglucose 6-dehydrogenase: RN69_05800, RN69_36140.
  4-Carboxy-4-hydroxy-2-oxoadipate <=> Pyruvate + Oxaloacetate. 4-Carboxy-4-hydroxy-2-oxoadipate <=> Oxaloacetate + Pyruvate (R00350, EC 4.1.3.17). Catalysed by 4-hydroxy-4-methyl-2-oxoglutarate aldolase: RN69_29135.
  O-Phospho-L-serine <=> L-Serine. O-Phospho-L-serine + H2O <=> L-Serine + Orthophosphate (R00582, EC 3.1.3.3). Catalysed by phosphoserine phosphatase: RN69_14300.
  Ethanol <=> Acetaldehyde. Ethanol + NAD+ <=> Acetaldehyde + NADH + H+ (R00754, EC 1.1.1.1). Catalysed by S-(hydroxymethyl)glutathione dehydrogenase / alcohol dehydrogenase: RN69_16910, RN69_41460; alcohol dehydrogenase, propanol-preferring: RN69_19795, RN69_27680, RN69_33905.
  D-Fructose 1-phosphate <=> Glycerone phosphate. D-Fructose 1-phosphate <=> Glycerone phosphate + D-Glyceraldehyde (R02568, EC 4.1.2.13). Catalysed by fructose 1,6-bisphosphate aldolase/phosphatase: RN69_33555; fructose-bisphosphate aldolase, class I: RN69_40200; fructose-bisphosphate aldolase, class II: RN69_35025, RN69_40195.
  D-Glucose 1-phosphate <=> alpha-D-Glucose. D-Glucose 1-phosphate + H2O <=> alpha-D-Glucose + Orthophosphate (R00947, EC 3.1.3.10). Catalysed by glucose-1-phosphatase: RN69_07195, RN69_23830.
  alpha-D-Glucose <=> beta-D-Glucose (R01602, EC 5.1.3.3). Catalysed by aldose 1-epimerase: RN69_31730.
  beta-D-Glucose <=> D-Glucono-1,5-lactone. beta-D-Glucose + NAD+ <=> D-Glucono-1,5-lactone + NADH + H+ (R01520, EC 1.1.1.47). Catalysed by glucose 1-dehydrogenase: RN69_10870, RN69_12685.
  D-Glucono-1,5-lactone <=> D-Gluconic acid. D-Glucono-1,5-lactone + H2O <=> D-Gluconic acid (R01519, EC 3.1.1.17). Catalysed by gluconolactonase: RN69_01605, RN69_13285, RN69_14715, RN69_30900, RN69_33030, RN69_33700, RN69_33740, RN69_37280.
  beta-D-Glucose <=> D-Glucono-1,5-lactone. beta-D-Glucose + NADP+ <=> D-Glucono-1,5-lactone + NADPH + H+ (R01521, EC 1.1.1.47). Catalysed by glucose 1-dehydrogenase: RN69_10870, RN69_12685.
  beta-D-Glucose <=> beta-D-Glucose 6-phosphate. ATP + beta-D-Glucose <=> ADP + beta-D-Glucose 6-phosphate (R01600, EC 2.7.1.2). Catalysed by glucokinase: RN69_25025.
  alpha-D-Glucose <=> alpha-D-Glucose 6-phosphate. ATP + alpha-D-Glucose <=> ADP + alpha-D-Glucose 6-phosphate (R01786, EC 2.7.1.2). Catalysed by glucokinase: RN69_25025.
  D-Glucose 1-phosphate <=> alpha-D-Glucose 6-phosphate (R00959, EC 5.4.2.2). Catalysed by phosphoglucomutase: RN69_36115; phosphomannomutase / phosphoglucomutase: RN69_05815.
  4-Methoxybenzoate <=> 4-Hydroxybenzoate. 4-Methoxybenzoate + Reduced acceptor + Oxygen <=> 4-Hydroxybenzoate + Formaldehyde + Acceptor + H2O (R01306, EC 1.14.99.15). Catalysed by 4-methoxybenzoate monooxygenase (O-demethylating): RN69_05235.
  Benzoyl phosphate <=> Benzoate. Benzoyl phosphate + H2O <=> Benzoate + Orthophosphate (R01421, EC 3.6.1.7). Catalysed by acylphosphatase: RN69_21915.
  Pyridoxamine <=> Pyridoxal. Pyridoxamine + H2O + Oxygen <=> Pyridoxal + Ammonia + Hydrogen peroxide (R01710, EC 1.4.3.5). Catalysed by pyridoxamine 5'-phosphate oxidase: RN69_34800.
  Pyridoxine <=> Pyridoxal. Pyridoxine + Oxygen <=> Pyridoxal + Hydrogen peroxide (R01711, EC 1.4.3.5). Catalysed by pyridoxamine 5'-phosphate oxidase: RN69_34800.
  L-Homoserine <=> O-Phospho-L-homoserine. ATP + L-Homoserine <=> ADP + O-Phospho-L-homoserine (R01771, EC 2.7.1.39). Catalysed by homoserine kinase type II: RN69_06755.
  O-Phospho-L-homoserine <=> L-Threonine. O-Phospho-L-homoserine + H2O <=> L-Threonine + Orthophosphate (R01466, EC 4.2.3.1). Catalysed by threonine synthase: RN69_10560, RN69_24065, RN69_41930.
  L-Threonine <=> Glycine. L-Threonine <=> Glycine + Acetaldehyde (R00751, EC 4.1.2.48). Catalysed by threonine aldolase: RN69_19040, RN69_19520.
  L-Homoserine <=> L-Aspartate 4-semialdehyde. L-Homoserine + NAD+ <=> L-Aspartate 4-semialdehyde + NADH + H+ (R01773, EC 1.1.1.3). Catalysed by homoserine dehydrogenase: RN69_26405.
  L-Homoserine <=> L-Aspartate 4-semialdehyde. L-Homoserine + NADP+ <=> L-Aspartate 4-semialdehyde + NADPH + H+ (R01775, EC 1.1.1.3). Catalysed by homoserine dehydrogenase: RN69_26405.
  L-Homoserine <=> O-Succinyl-L-homoserine. Succinyl-CoA + L-Homoserine <=> CoA + O-Succinyl-L-homoserine (R01777, EC 2.3.1.46). Catalysed by homoserine O-acetyltransferase/O-succinyltransferase: metX (RN69_07425), RN69_13410, RN69_41015; homoserine O-succinyltransferase/O-acetyltransferase: RN69_01245.
  3-Hydroxy-9,10-secoandrosta-1,3,5(10)-triene-9,17-dione <=> 3,4-Dihydroxy-9,10-secoandrosta-1,3,5(10)-triene-9,17-dione. 3-Hydroxy-9,10-secoandrosta-1,3,5(10)-triene-9,17-dione + Reduced FMN + Oxygen <=> 3,4-Dihydroxy-9,10-secoandrosta-1,3,5(10)-triene-9,17-dione + FMN + H2O (R09819, EC 1.14.14.12). Catalysed by 3-hydroxy-9,10-secoandrosta-1,3,5(10)-triene-9,17-dione monooxygenase: RN69_17515.
  Pectin <=> Pectate. Pectin + n H2O <=> n Methanol + Pectate (R02362, EC 3.1.1.11). Catalysed by pectinesterase: RN69_38120.
  Pectate <=> Digalacturonate. Pectate + H2O <=> Digalacturonate + Pectate (R02360, EC 3.2.1.15). Catalysed by polygalacturonase: RN69_38125.
  2-Dehydro-3-deoxy-L-rhamnonate <=> 2,4-Diketo-3-deoxy-L-fuconate. 2-Dehydro-3-deoxy-L-rhamnonate + NAD+ <=> 2,4-Diketo-3-deoxy-L-fuconate + NADH + H+ (R11339, EC 1.1.1.401). Catalysed by 2-dehydro-3-deoxy-L-rhamnonate dehydrogenase (NAD+): RN69_28710.
  D-Mannonate <=> D-Fructuronate. D-Mannonate + NAD+ <=> D-Fructuronate + NADH + H+ (R02454, EC 1.1.1.57). Catalysed by fructuronate reductase: RN69_12495.
  (4R,7R)-4-Isopropenyl-7-methyl-2-oxo-oxepanone <=> (3R)-6-Hydroxy-3-isopropenyl-heptanoate. (4R,7R)-4-Isopropenyl-7-methyl-2-oxo-oxepanone + H2O <=> (3R)-6-Hydroxy-3-isopropenyl-heptanoate (R06390, EC 3.1.1.83). Catalysed by epsilon-lactone hydrolase: RN69_22885.
  epsilon-Caprolactone <=> 6-Hydroxyhexanoic acid. epsilon-Caprolactone + H2O <=> 6-Hydroxyhexanoic acid (R03751, EC 3.1.1.17, 3.1.1.83). Catalysed by gluconolactonase: RN69_01605, RN69_13285, RN69_14715, RN69_30900, RN69_33030, RN69_33700, RN69_33740, RN69_37280; epsilon-lactone hydrolase: RN69_22885.
  N-Succinyl-LL-2,6-diaminoheptanedioate <=> LL-2,6-Diaminoheptanedioate. N-Succinyl-LL-2,6-diaminoheptanedioate + H2O <=> Succinate + LL-2,6-Diaminoheptanedioate (R02734, EC 3.5.1.18). Catalysed by succinyl-diaminopimelate desuccinylase: RN69_05935.
  LL-2,6-Diaminoheptanedioate <=> meso-2,6-Diaminoheptanedioate (R02735, EC 5.1.1.7). Catalysed by diaminopimelate epimerase: RN69_02165.
